# Galactose metabolism - Bacillus sp. BH072
KEGG pathway bacb00052
Organism: Bacillus sp. BH072 (Prokaryotes > Bacteria > Bacilli > Bacillus)
Genes are placed on KEGG's reference pathway by orthology. The organism may not use every step.
Class: Metabolism > Carbohydrate metabolism

Galactose degradation, Leloir pathway, galactose => alpha-D-glucose-1P (module M00632, complete in this genome):
Step 1: D-Galactose <=> alpha-D-Galactose (R10619, EC 5.1.3.3). Catalysed by aldose 1-epimerase: OY17_12375.
Step 2: alpha-D-Galactose => alpha-D-Galactose 1-phosphate. ATP + alpha-D-Galactose <=> ADP + alpha-D-Galactose 1-phosphate (R01092, EC 2.7.1.6). Catalysed by galactokinase: OY17_01380, OY17_09180.
Step 3: alpha-D-Galactose 1-phosphate + UDP-glucose <=> UDP-alpha-D-galactose + D-Glucose 1-phosphate. UDP-glucose + alpha-D-Galactose 1-phosphate <=> D-Glucose 1-phosphate + UDP-alpha-D-galactose (R00955, EC 2.7.7.12). Catalysed by UDPglucose--hexose-1-phosphate uridylyltransferase: OY17_01375, OY17_09170.
Step 4: UDP-alpha-D-galactose <=> UDP-glucose. UDP-glucose <=> UDP-alpha-D-galactose (R00291, EC 5.1.3.2). Catalysed by UDP-glucose 4-epimerase: OY17_01700, OY17_09175.

Further reactions:
D-Tagatose 6-phosphate <=> D-Tagatose 1,6-bisphosphate. D-Tagatose 6-phosphate + ATP <=> D-Tagatose 1,6-bisphosphate + ADP (R03236, EC 2.7.1.11). Catalysed by 6-phosphofructokinase 1: OY17_16435.
D-Tagatose 6-phosphate <=> D-Tagatose 1,6-bisphosphate. CTP + D-Tagatose 6-phosphate <=> CDP + D-Tagatose 1,6-bisphosphate (R03237, EC 2.7.1.11). Catalysed by 6-phosphofructokinase 1: OY17_16435.
D-Tagatose 6-phosphate <=> D-Tagatose 1,6-bisphosphate. UTP + D-Tagatose 6-phosphate <=> UDP + D-Tagatose 1,6-bisphosphate (R03238, EC 2.7.1.11). Catalysed by 6-phosphofructokinase 1: OY17_16435.
D-Tagatose 6-phosphate <=> D-Tagatose 1,6-bisphosphate. ITP + D-Tagatose 6-phosphate <=> IDP + D-Tagatose 1,6-bisphosphate (R03239, EC 2.7.1.11). Catalysed by 6-phosphofructokinase 1: OY17_16435.
D-Galactose <=> D-Tagatose (R13545, EC 5.3.1.4). Catalysed by L-arabinose isomerase: OY17_16235.
alpha-D-Glucose <=> alpha-D-Glucose 6-phosphate. ATP + alpha-D-Glucose <=> ADP + alpha-D-Glucose 6-phosphate (R01786, EC 2.7.1.2). Catalysed by glucokinase: OY17_14860.
Lactose => Lactose 6'-phosphate. Protein N(pi)-phospho-L-histidine + Lactose <=> Protein histidine + Lactose 6'-phosphate (R04393, EC 2.7.1.207). Catalysed by lactose PTS system EIIA component: OY17_09190; lactose PTS system EIICB component: OY17_09185.
Lactose 6'-phosphate => D-Galactose 6-phosphate. Lactose 6'-phosphate + H2O <=> beta-D-Glucose + D-Galactose 6-phosphate (R03256, EC 3.2.1.85). Catalysed by 6-phospho-beta-galactosidase: OY17_09195.
alpha-D-Galactosyl-(1->3)-1D-myo-inositol <=> D-Galactose + myo-Inositol. alpha-D-Galactosyl-(1->3)-1D-myo-inositol + H2O <=> myo-Inositol + D-Galactose (R01194, EC 3.2.1.22). Catalysed by alpha-galactosidase: OY17_16940.
Raffinose => Sucrose. Raffinose + H2O <=> D-Galactose + Sucrose (R01103, EC 3.2.1.22). Catalysed by alpha-galactosidase: OY17_16940.
Sucrose => D-Glucose + D-Fructose. Sucrose + H2O <=> D-Fructose + D-Glucose (R00801, EC 3.2.1.10, 3.2.1.20, 3.2.1.26). Catalysed by oligo-1,6-glucosidase: OY17_04215, OY17_19200; alpha-glucosidase: OY17_17490; beta-fructofuranosidase: OY17_01300, OY17_19175.
Raffinose => Melibiose. Raffinose + H2O <=> Melibiose + D-Fructose (R02410, EC 3.2.1.26). Catalysed by beta-fructofuranosidase: OY17_01300, OY17_19175.
Melibiose => D-Galactose + D-Glucose. Melibiose + H2O <=> D-Galactose + D-Glucose (R01101, EC 3.2.1.22). Catalysed by alpha-galactosidase: OY17_16940.
Stachyose => D-Galactose + Raffinose. Stachyose + H2O <=> Raffinose + D-Galactose (R03634, EC 3.2.1.22). Catalysed by alpha-galactosidase: OY17_16940.
Stachyose => D-Gal alpha 1->6D-Gal alpha 1->6D-Glucose. Stachyose + H2O <=> D-Gal alpha 1->6D-Gal alpha 1->6D-Glucose + D-Fructose (R03635, EC 3.2.1.26). Catalysed by beta-fructofuranosidase: OY17_01300, OY17_19175.
D-Gal alpha 1->6D-Gal alpha 1->6D-Glucose => Melibiose + D-Galactose. D-Gal alpha 1->6D-Gal alpha 1->6D-Glucose + H2O <=> D-Galactose + Melibiose (R05549, EC 3.2.1.22). Catalysed by alpha-galactosidase: OY17_16940.
D-Glucose 1-phosphate <=> UDP-glucose. UTP + D-Glucose 1-phosphate <=> Diphosphate + UDP-glucose (R00289, EC 2.7.7.9). Catalysed by UTP--glucose-1-phosphate uridylyltransferase: OY17_00090, OY17_12290.
D-Glucose 1-phosphate <=> alpha-D-Glucose 6-phosphate (R00959, EC 5.4.2.2). Catalysed by phosphoglucomutase: OY17_07465.
3-beta-D-Galactosyl-sn-glycerol <=> Glycerol + D-Galactose. 3-beta-D-Galactosyl-sn-glycerol + H2O <=> D-Galactose + Glycerol (R01104, EC 3.2.1.22). Catalysed by alpha-galactosidase: OY17_16940.
Epimelibiose <=> D-Mannose + D-Galactose. Epimelibiose + H2O <=> D-Mannose + D-Galactose (R01329, EC 3.2.1.22). Catalysed by alpha-galactosidase: OY17_16940.
Melibiitol <=> D-Sorbitol + D-Galactose. Melibiitol + H2O <=> D-Sorbitol + D-Galactose (R02926, EC 3.2.1.22). Catalysed by alpha-galactosidase: OY17_16940.

Modules complete in this genome:
Galactose degradation, Leloir pathway, galactose => alpha-D-glucose-1P (M00632)
UDP-Gal biosynthesis, Gal => UDP-Gal (M00554)
